One subsystem of 1341656.4 (emmamglass/PATHGENN), a genome-scale metabolic model of Francisella tularensis subsp. tularensis str. SCHU S4 substr. NR-28534: 39 reactions and 20 genes.
The model file names no subsystems; reactions are grouped by the subsystem or pathway that their identifiers have in BiGG, VMH, KEGG or MetaCyc, so a group may be only a fragment of its pathway.
Gene identifiers with a prefix, such as tbz:BK011_03425, appear to be sequence matches in KEGG and can belong to other species.

1. (3R)-3-Hydroxypalmitoyl-[acyl-carrier-protein]:NADP+ oxidoreductase, EC 1.1.1.100, 2.3.1.85, 2.3.1.86
   R-3-hydroxypalmitoyl-acyl-carrierprotein- + NADP + 2 H+ <-> 3-oxohexadecanoyl-acp + NADPH  (cytosol)
   Genes: tbz:BK011_03425 or ftu:FTT_1375 or lpak:GDS87_19780 or spsc:E2P86_05935 or ftq:RO31_1102 or ftr:NE061598_06615 or abi:Aboo_0217 or fll:EI427_03530

2. 3-oxoacyl-[acyl-carrier-protein] synthase, EC 2.3.1.179, 2.3.1.180, 2.3.1.41
   Myristoyl-ACP + Malonyl-acyl-carrierprotein- <-> CO2 + 3-oxohexadecanoyl-acp + ACP  (cytosol)
   Genes: ftu:FTT_1377

3. 3-oxo-hexanoyl-[acyl-carrier protein] synthase, EC 2.3.1.179, 2.3.1.180, 2.3.1.41
   Malonyl-acyl-carrierprotein- + Butyryl-ACP <-> CO2 + 3-Oxohexanoyl-[acp] + ACP  (cytosol)
   Genes: ftu:FTT_1377

4. 3-Hydroxyhexanoyl-[Acyl-Carrier Protein] Reductase, EC 1.1.1.100, 2.3.1.85, 2.3.1.86
   D-3-Hydroxyhexanoyl-[acp] + NADP <-> 3-Oxohexanoyl-[acp] + NADPH  (cytosol)
   Genes: tbz:BK011_03425 or ftu:FTT_1375 or lpak:GDS87_19780 or spsc:E2P86_05935 or ftq:RO31_1102 or ftr:NE061598_06615 or abi:Aboo_0217 or fll:EI427_03530

5. 3-oxo-decanoyl-[acyl-carrier protein] synthase, EC 2.3.1.179, 2.3.1.180, 2.3.1.41
   Octanoyl-ACP + Malonyl-acyl-carrierprotein- <-> CO2 + 3-oxodecanoyl-acp + ACP  (cytosol)
   Genes: ftu:FTT_1377

6. (3R)-3-Hydroxydecanoyl-[acyl-carrier-protein]:NADP+ oxidoreductase, EC 1.1.1.100, 2.3.1.85, 2.3.1.86
   (R)-3-Hydroxydecanoyl-[acyl-carrier protein] + NADP <-> 3-oxodecanoyl-acp + NADPH + H+  (cytosol)
   Genes: tbz:BK011_03425 or ftu:FTT_1375 or lpak:GDS87_19780 or spsc:E2P86_05935 or ftq:RO31_1102 or ftr:NE061598_06615 or abi:Aboo_0217 or fll:EI427_03530

7. Beta-Ketoacyl-Acp Synthetase, EC 2.3.1.179, 2.3.1.180, 2.3.1.41
   Dodecanoyl-ACP + Malonyl-acyl-carrierprotein- <-> CO2 + 3-oxotetradecanoyl-acp + ACP  (cytosol)
   Genes: ftu:FTT_1377

8. 3-Oxo-Meristoyl-[Acyl-Carrier Protein] Reductase, EC 1.1.1.100, 2.3.1.85, 2.3.1.86
   HMA + NADP <-> 3-oxotetradecanoyl-acp + NADPH  (cytosol)
   Genes: tbz:BK011_03425 or ftu:FTT_1375 or lpak:GDS87_19780 or spsc:E2P86_05935 or ftq:RO31_1102 or ftr:NE061598_06615 or abi:Aboo_0217 or fll:EI427_03530

9. 3-oxo-octanoyl-[acyl-carrier protein] synthase, EC 2.3.1.179, 2.3.1.180, 2.3.1.41
   H+ + Hexanoyl-ACP + Malonyl-acyl-carrierprotein- <-> CO2 + 3-oxooctanoyl-acp + ACP  (cytosol)
   Genes: ftu:FTT_1377

10. (3R)-3-Hydroxyoctanoyl-[acyl-carrier-protein]:NADP+ oxidoreductase, EC 1.1.1.100, 2.3.1.85, 2.3.1.86
   (R)-3-Hydroxyoctanoyl-[acyl-carrier protein] + NADP <-> 3-oxooctanoyl-acp + NADPH + H+  (cytosol)
   Genes: tbz:BK011_03425 or ftu:FTT_1375 or lpak:GDS87_19780 or spsc:E2P86_05935 or ftq:RO31_1102 or ftr:NE061598_06615 or abi:Aboo_0217 or fll:EI427_03530

11. Acetoacetyl-[Acyl-Carrier Protein] Synthase, EC 2.3.1.179, 2.3.1.180, 2.3.1.41
   Acetyl-ACP + Malonyl-acyl-carrierprotein- <-> CO2 + Acetoacetyl-ACP + ACP  (cytosol)
   Genes: ftu:FTT_1377

12. (3R)-3-Hydroxybutanoyl-[acyl-carrier protein]:NADP+ oxidoreductase, EC 1.1.1.100, 2.3.1.85, 2.3.1.86
   (R)-3-Hydroxybutanoyl-[acyl-carrier protein] + NADP <-> Acetoacetyl-ACP + NADPH  (cytosol)
   Genes: tbz:BK011_03425 or ftu:FTT_1375 or lpak:GDS87_19780 or spsc:E2P86_05935 or ftq:RO31_1102 or ftr:NE061598_06615 or abi:Aboo_0217 or fll:EI427_03530

13. 3-oxo-dodecanoyl-[acyl-carrier protein] synthase, EC 2.3.1.179, 2.3.1.180, 2.3.1.41
   Decanoyl-ACP + Malonyl-acyl-carrierprotein- <-> CO2 + 3-oxododecanoyl-acp + ACP  (cytosol)
   Genes: ftu:FTT_1377

14. 3-Oxo-Dodecanoyl-[Acyl-Carrier Protein] Reductase, EC 1.1.1.100, 2.3.1.85, 2.3.1.86
   D-3-Hydroxydodecanoyl-[acp] + NADP <-> 3-oxododecanoyl-acp + NADPH  (cytosol)
   Genes: tbz:BK011_03425 or ftu:FTT_1375 or lpak:GDS87_19780 or spsc:E2P86_05935 or ftq:RO31_1102 or ftr:NE061598_06615 or abi:Aboo_0217 or fll:EI427_03530

15. 3-Oxoacyl-[Acyl-Carrier-Protein] Synthase Homolog, EC 2.3.1.-, 2.3.1.179, 2.3.1.41
   H+ + hexadecanoyl-acp + Malonyl-acyl-carrierprotein- <-> 3-Oxostearoyl-[acp] + CO2 + ACP  (cytosol)
   Genes: ftu:FTT_1377

16. FabD, EC 2.3.1.39, 2.3.1.85, 2.3.1.86
   H+ + Malonyl-CoA + ACP <-> CoA + Malonyl-acyl-carrierprotein-  (cytosol)
   Genes: ftu:FTT_1374

17. Acyl-Coenzyme A Ligase, EC 6.2.1.3
   Palmitate + ATP + CoA -> PPi + AMP + H+ + Palmitoyl-CoA  (cytosol)
   Genes: ftu:FTT_1528 or bgm:CAL15_20670 or ftu:FTT_1254

18. ACCOACr, EC 6.4.1.2
   ATP + Acetyl-CoA + H2CO3 -> ADP + Phosphate + H+ + Malonyl-CoA  (cytosol)
   Genes: ftu:FTT_1498c or ftu:FTT_0472 or ftq:RO31_0402 or ftu:FTT_0473

19. Fatty-Acid Synthase, EC 2.3.1.85, 2.3.1.86, 4.2.1.58
   (R)-3-Hydroxyoctanoyl-[acyl-carrier protein] <-> (2E)-Octenoyl-[acp] + H2O  (cytosol)
   Genes: deo:CAY53_11710 or ftu:FTT_1570c

20. Enoyl-[Acyl-Carrier-Protein] Reductase (Nadph) (N-C8:0), EC 1.3.1.10, 1.3.1.39, 2.3.1.85
   NADPH + H+ + (2E)-Octenoyl-[acp] <-> NADP + Octanoyl-ACP  (cytosol)
   Genes: ftu:FTT_0782

21. Trans Oct-2-Enoyl-[Acp] Reductase, EC 1.3.1.9, 2.3.1.86
   NAD + Octanoyl-ACP <-> NADH + H+ + (2E)-Octenoyl-[acp]  (cytosol)
   Genes: ftu:FTT_0782

22. Fatty-Acid Synthase, EC 2.3.1.85, 2.3.1.86, 4.2.1.58
   D-3-Hydroxyhexanoyl-[acp] <-> (2E)-Hexenoyl-[acp] + H2O  (cytosol)
   Genes: deo:CAY53_11710 or ftu:FTT_1570c

23. Enoyl-[Acyl-Carrier-Protein] Reductase (Nadph) (N-C6:0), EC 1.3.1.10, 1.3.1.39, 2.3.1.85
   NADPH + H+ + (2E)-Hexenoyl-[acp] <-> Hexanoyl-ACP + NADP  (cytosol)
   Genes: ftu:FTT_0782

24. Trans Hex-2-Enoyl-[Acp]-Reductase, EC 1.3.1.9, 2.3.1.86
   NAD + Hexanoyl-ACP <-> NADH + H+ + (2E)-Hexenoyl-[acp]  (cytosol)
   Genes: ftu:FTT_0782

25. Fatty-Acid Synthase, EC 2.3.1.85, 2.3.1.86, 4.2.1.58
   (R)-3-Hydroxydecanoyl-[acyl-carrier protein] <-> (2E)-Decenoyl-[acp] + H2O + H+  (cytosol)
   Genes: deo:CAY53_11710 or ftu:FTT_1570c

26. 2enoyl-acp reductase (c10:0), EC 1.3.1.9, 2.3.1.86
   Decanoyl-ACP + NAD <-> NADH + 2 H+ + (2E)-Decenoyl-[acp]  (cytosol)
   Genes: ftu:FTT_0782

27. Enoyl-[Acyl-Carrier-Protein] Reductase (Nadph) (N-C10:0), EC 1.3.1.10, 2.3.1.85
   NADPH + 2 H+ + (2E)-Decenoyl-[acp] <-> NADP + Decanoyl-ACP  (cytosol)
   Genes: ftu:FTT_0782

28. Crotonoyl-[Acyl-Carrier-Protein] Hydratase, EC 4.2.1.58
   (R)-3-Hydroxybutanoyl-[acyl-carrier protein] <-> But-2-enoyl-[acyl-carrier protein] + H2O  (cytosol)
   Genes: deo:CAY53_11710 or ftu:FTT_1570c

29. 2enoyl-acp reductase (c4:0), EC 1.3.1.9, 2.3.1.86
   Butyryl-ACP + NAD <-> NADH + 2 H+ + But-2-enoyl-[acyl-carrier protein]  (cytosol)
   Genes: ftu:FTT_0782

30. Enoyl-[Acyl-Carrier-Protein] Reductase (Nadph) (N-C4:0), EC 1.3.1.10
   NADPH + 2 H+ + But-2-enoyl-[acyl-carrier protein] <-> NADP + Butyryl-ACP  (cytosol)
   Genes: ftu:FTT_0782

31. Fatty-Acid Synthase, EC 2.3.1.85, 2.3.1.86, 4.2.1.58
   D-3-Hydroxydodecanoyl-[acp] <-> (2E)-Dodecenoyl-[acp] + H2O  (cytosol)
   Genes: deo:CAY53_11710 or ftu:FTT_1570c

32. Trans Dodec-2-Enoyl-[Acp] Reductase, EC 1.3.1.9, 2.3.1.86
   NAD + Dodecanoyl-ACP <-> NADH + 2 H+ + (2E)-Dodecenoyl-[acp]  (cytosol)
   Genes: ftu:FTT_0782

33. Enoyl-[Acyl-Carrier-Protein] Reductase (Nadph) (N-C12:0), EC 1.3.1.10, 1.3.1.39, 2.3.1.85
   NADPH + 2 H+ + (2E)-Dodecenoyl-[acp] <-> NADP + Dodecanoyl-ACP  (cytosol)
   Genes: ftu:FTT_0782

34. Fatty-Acid Synthase, EC 2.3.1.85, 2.3.1.86, 4.2.1.59
   HMA <-> (2E)-Tetradecenoyl-[acp] + H2O  (cytosol)
   Genes: deo:CAY53_11710 or ftu:FTT_1570c

35. C-acyltransferase(decarboxylating, oxoacyl- and enoyl-reducing), EC 1.3.1.9, 2.3.1.86
   Myristoyl-ACP + NAD <-> NADH + 2 H+ + (2E)-Tetradecenoyl-[acp]  (cytosol)
   Genes: ftu:FTT_0782

36. C-acyltransferase(decarboxylating, oxoacyl- and enoyl-reducing and, EC 1.3.1.10, 2.3.1.85
   NADP + Myristoyl-ACP <-> NADPH + 2 H+ + (2E)-Tetradecenoyl-[acp]  (cytosol)
   Genes: ftu:FTT_0782

37. Fatty-Acid Synthase, EC 2.3.1.85, 2.3.1.86, 4.2.1.61
   2 H+ + R-3-hydroxypalmitoyl-acyl-carrierprotein- <-> (2E)-Hexadecenoyl-[acp] + H2O  (cytosol)
   Genes: deo:CAY53_11710 or ftu:FTT_1570c

38. Hexadecanoyl-[Acyl-Carrier Protein:Malonyl-Coa, EC 1.3.1.10, 2.3.1.85
   NADPH + H+ + (2E)-Hexadecenoyl-[acp] <-> hexadecanoyl-acp + NADP  (cytosol)
   Genes: ftu:FTT_0782

39. 2enoyl-acp reductase (c16:0), EC 1.3.1.9, 2.3.1.86
   NAD + hexadecanoyl-acp <-> NADH + H+ + (2E)-Hexadecenoyl-[acp]  (cytosol)
   Genes: ftu:FTT_0782

Subsystem: Fatty acid biosynthesis